Heavy Metal Tolerance in an organism or community that the file does not name
Subsystem of SRR9220011.asm1 (Gibbons-Lab/2021_microbiome_course_data), a genome-scale metabolic model of an organism or community that the file does not name. It holds 6 reactions and 3 genes.
The model file names no subsystems; reactions are grouped by the subsystem or pathway that their identifiers have in BiGG, VMH, KEGG or MetaCyc, so a group may be only a fragment of its pathway.

reaction | equation | compartment | EC | gene rule | PMID
Arsenite transporter via proton antiport  periplasm | Arsenite [cytosol] + H+ [periplasm] → Arsenite [periplasm] + H+ [cytosol] | several | - | k141_173_178 | -
Cadmium  Cd2  transport out via proton antiport  cytosolexternal | Cadmium [cytosol] + H+ [periplasm] → Cadmium [extracellular space] + H+ [cytosol] | several | - | k141_149_7 | -
Cadmium  Cd2  transport out via proton antiport  periplasmexternal | Cadmium [periplasm] + H+ [periplasm] → Cadmium [extracellular space] + H+ [cytosol] | several | - | k141_149_7 | -
Copper  Cu2  transport out via proton antiport  periplasm | Copper [cytosol] + H+ [periplasm] + Potassium [periplasm] → Copper [periplasm] + H+ [cytosol] + Potassium [cytosol] | several | - | k141_9_130 | -
Zinc  Zn2  transport out via proton antiport  cytosolexternal | H+ [periplasm] + Zinc [cytosol] → H+ [cytosol] + Zinc [extracellular space] | several | - | k141_149_7 | -
Zinc  Zn2  transport out via proton antiport  periplasmexternal | H+ [periplasm] + Zinc [periplasm] → H+ [cytosol] + Zinc [extracellular space] | several | - | k141_149_7 | -

Genes: k141_173_178, k141_149_7, k141_9_130